AGORA2 Escherichia coli KTE202: NAD metabolism
Organism: Escherichia coli KTE202
21 reactions and 26 genes.

1. L-aspartate oxidase, EC 1.4.3.16
   L-aspartate + H2O + O2 -> Hydrogen peroxide + Ammonium + Oxaloacetate  (cytosol)
   Genes: WP_001551512.1 or A15E_RS07560

2. L-aspartate oxidase, EC 1.4.3.16
   L-aspartate + Fumarate -> H+ + Iminoaspartate + Succinate  (cytosol)

3. quinolinate synthase, EC 4.1.99.-
   Dihydroxyacetone phosphate + Iminoaspartate -> 2 H2O + phosphate + quinolinate(2-)  (cytosol)
   Genes: 1181748.3.1385.peg

4. Nicotinate-Nucleotide Diphosphorylase (Carboxylating), EC 2.4.2.19
   2 H+ + 5-Phospho-alpha-D-ribose 1-diphosphate + quinolinate(2-) -> CO2 + Nicotinate D-ribonucleotide + Diphosphate  (cytosol)
   Genes: 1181748.3.598.peg

5. Nicotinate-Nucleotide Adenylyltransferase, EC 2.7.7.1, 2.7.7.18
   ATP + H+ + Nicotinate D-ribonucleotide -> Deamino-NAD+ + Diphosphate  (cytosol)
   Genes: 1181748.3.1281_4.peg

6. NAD synthase (nh3), EC 6.3.1.5, 6.3.5.1
   ATP + Deamino-NAD+ + Ammonium -> AMP + H+ + NAD+ + Diphosphate  (cytosol)
   Genes: 1181748.3.2531.peg

7. NAD Synthase (Glutamine-Hydrolysing), EC 6.3.5.1
   ATP + Deamino-NAD+ + L-glutamine + H2O -> AMP + L-glutamate + H+ + NAD+ + Diphosphate  (cytosol)
   Genes: WP_001544847.1

8. Deamino-NAD+ Nucleotidohydrolase, EC 3.6.1.9
   Deamino-NAD+ + H2O <-> AMP + 2 H+ + Nicotinate D-ribonucleotide  (cytosol)
   Genes: WP_001315120.1

9. Nicotinate-nucleotide dimethylbenzimidazole phosphoribosyltransferase, EC 2.4.2.21
   5,6-Dimethylbenzimidazole + Nicotinate D-ribonucleotide -> N1-(5-Phospho-alpha-D-ribosyl)-5,6-dimethylbenzimidazole + H+ + Nicotinate  (cytosol)
   Genes: A15E_RS10420 or WP_001193786.1

10. NAPRTase, EC 2.4.2.11
   H+ + Nicotinate + 5-Phospho-alpha-D-ribose 1-diphosphate -> Nicotinate D-ribonucleotide + Diphosphate  (cytosol)
   Genes: A15E_RS16100 or WP_001305916.1

11. Nicotinate D-Ribonucleotide Phosphohydrolase, EC 3.1.3.-, 3.1.3.5
   H2O + Nicotinate D-ribonucleotide -> Nicotinate D-ribonucleoside + phosphate  (cytosol)
   Genes: A15E_RS00330 or A15E_RS18480

12. nucleotide phosphatase, EC 2.4.2.1
   H+ + Nicotinate + alpha-D-Ribose 1-phosphate <-> Nicotinate D-ribonucleoside + phosphate  (cytosol)
   Genes: A15E_RS21370 or WP_000224879.1

13. L-aspartate oxidase, EC 1.4.3.16
   L-aspartate + O2 -> Hydrogen peroxide + H+ + Iminoaspartate  (cytosol)
   Genes: 1181748.3.3404.peg

14. NAD diphosphatase, EC 3.6.1.22, 3.6.1.9
   H2O + NAD+ -> AMP + 2 H+ + NMN  (cytosol)
   Genes: WP_001315120.1

15. nicotinamide-nucleotide adenylyltransferase, EC 2.7.7.1, 2.7.7.18
   ATP + H+ + NMN -> NAD+ + Diphosphate  (cytosol)
   Genes: A15E_RS21340 or A15E_RS17515

16. NMN phosphatase, EC 3.1.3.2
   ADP + H+ + NMN -> ATP + N-Ribosylnicotinamide  (cytosol)
   Genes: A15E_RS21340 or A15E_RS21145

17. Purine-Nucleoside Phosphorylase, EC 2.4.2.-, 2.4.2.1
   phosphate + N-Ribosylnicotinamide <-> H+ + Nicotinamide + alpha-D-Ribose 1-phosphate  (cytosol)
   Genes: A15E_RS21370 or WP_000224879.1

18. nicotinamidase, EC 3.5.1.19
   H2O + Nicotinamide -> Nicotinate + Ammonium  (cytosol)
   Genes: A15E_RS11545

19. NAD Kinase, EC 2.7.1.23
   ATP + NAD+ -> ADP + H+ + NADP+  (cytosol)
   Genes: A15E_RS07385

20. NAD kinase (dTTP), EC 2.7.1.23
   dTTP + NAD+ -> dTDP + H+ + NADP+  (cytosol)
   Genes: A15E_RS07385

21. NAD(P) transhydrogenase (B-specific), EC 1.6.1.1
   NAD+ + NADPH <-> NADH + NADP+  (cytosol)
   Genes: A15E_RS00225 or A15E_RS12375 or (A15E_RS12380 or WP_000014036.1)

Genes: WP_001551512.1, A15E_RS07560, 1181748.3.3404.peg, WP_001315120.1, A15E_RS07385, 1181748.3.2531.peg, WP_001544847.1, A15E_RS16100, WP_001305916.1, A15E_RS21340, A15E_RS17515, A15E_RS21145, A15E_RS11545, 1181748.3.1281_4.peg, A15E_RS10420, WP_001193786.1, 1181748.3.598.peg, A15E_RS21370, WP_000224879.1, A15E_RS00330, A15E_RS18480, 1181748.3.1385.peg, A15E_RS00225, A15E_RS12375, A15E_RS12380, WP_000014036.1